Cell wall biosynthesis in Acinetobacter baumannii NIPH 329
Subsystem of AGORA2 Acinetobacter baumannii NIPH 329, a genome-scale metabolic model of Acinetobacter baumannii NIPH 329, version 2.01. It holds 34 reactions and 19 genes.

reaction | equation | compartment | EC | gene rule | PMID
Ethanolamine ammonia-lyase | Ethanolamine → Acetaldehyde + Ammonium | cytosol | 4.3.1.7 | F919_RS10775 or F919_RS10770 | -
glucosamine-1-phosphate N-acetyltransferase | Acetyl-CoA + D-Glucosamine 1-phosphate → N-Acetyl-D-glucosamine 1-phosphate + CoA + H+ | cytosol | 2.3.1.157 | 1217632.3.87_5_4.peg | -
glutamine synthetase (uaaAgld) | ATP + Ammonium + Undecaprenyl-diphospho-N-acetylmuramoyl-(N-acetylglucosamine)-L-alanyl-D-glutamyl-L-lysyl-D-alanyl-D-alanine → ADP + H+ + phosphate + Undecaprenyl-diphospho-N-acetylmuramoyl-(N-acetylglucosamine)-L-alanyl-D-glutaminyl-L-lysyl-D-alanyl-D-alanine | cytosol | 6.3.1.2 | F919_RS09450 | -
3-hydroxybutyryl-CoA dehydrogenase | 3-hydroxyadipyl-CoA + NAD+ → 2 H+ + NADH + 3-Oxoadipyl-CoA | cytosol | 1.1.1.157 | - | -
Hexadecanoyl(palmitoyl)-glycerol-3-phosphate O-acyltransferase | Glycerol 3-phosphate + fa6coa,Iso-C16:0 CoA Isohexadecanoyl-CoA ⇌ 1-hexadecanoyl-sn-glycerol 3-phosphate + CoA | cytosol | - | F919_RS06230 | -
phosphoglucosamine mutase | D-Glucosamine 1-phosphate ⇌ D-Glucosamine 6-phosphate | cytosol | 5.4.2.10 | 1217632.3.165_3.peg | -
Polyglycerol-phosphate alpha-glucosyltransferase | Prenol-45n teichoic acid + 45 UDPglucose ⇌ 45 H+ + Prenol-45n teichoic acid-glucose substituted + 45 UDP | cytosol | - | F919_RS08015 or F919_RS06985 | -
Stearoyl-glycerol-3-phosphate O-acyltransferase | Glycerol 3-phosphate + Stearoyl-CoA (n-C18:0CoA) → 1-octadecanoyl-sn-glycerol 3-phosphate + CoA | cytosol | - | F919_RS06230 | -
Tetradecanoyl-CoA(myristoyl)-glycerol-3-phosphate O-acyltransferase | Glycerol 3-phosphate + Tetradecanoyl-CoA (n-C14:0CoA) ⇌ 1-tetradecanoyl-sn-glycerol 3-phosphate + CoA | cytosol | - | F919_RS06230 | -
DTDP-4-Dehydrorhamnose 3, 5-Epimerase | dTDP-4-dehydro-6-deoxy-alpha-D-glucose(2-) → dTDP-4-dehydro-6-deoxy-L-mannose(2-) | cytosol | 5.1.3.13 | - | -
Myristoyl-lipoteichoic acid synthesis n=24 linked glucose substituted | Myristoyllipoteichoic acid (n=24), linked, unsubstituted + 24 UDPglucose ⇌ 24 H+ + Myristoyllipoteichoic acid (n=24), linked, glucose substituted + 24 UDP | cytosol | - | F919_RS06985 or F919_RS08015 | -
Palmitoyl-lipoteichoic acid synthesis n=24 linked glucose substituted | Palmitoyllipoteichoic acid (n=24), linked, unsubstituted + 24 UDPglucose ⇌ 24 H+ + Palmitoyllipoteichoic acid (n=24), linked, glucose substituted + 24 UDP | cytosol | - | F919_RS08015 or F919_RS06985 | -
Stearoyl-lipoteichoic acsd synthesis n=24 linked glucose substituted | Stearoyllipoteichoic acid (n=24), linked, unsubstituted + 24 UDPglucose ⇌ 24 H+ + Stearoyllipoteichoic acid (n=24), linked, glucose substituted + 24 UDP | cytosol | - | F919_RS06985 or F919_RS08015 | -
Anteisopentadecanoyl-lipoteichoic acid synthesis n=24 linked glucose substituted | Anteisopentadecanoyllipoteichoic acid (n=24), linked, unsubstituted + 24 UDPglucose ⇌ Anteisopentadecanoyllipoteichoic acid (n=24), linked, glucose substituted + 24 H+ + 24 UDP | cytosol | - | F919_RS08015 or F919_RS06985 | -
Anteisoheptadecanoyl-lipoteichoic acid synthesis n=24 linked glucose substituted | Anteisoheptadecanoyllipoteichoic acid (n=24), linked, unsubstituted + 24 UDPglucose ⇌ Anteisoheptadecanoyllipoteichoic acid (n=24), linked, glucose substituted + 24 H+ + 24 UDP | cytosol | - | F919_RS08015 or F919_RS06985 | -
Isotetradecanoyl-lipoteichoic acid synthesis n=24 linked glucose substituted | Isotetradecanoyllipoteichoic acid (n=24), linked, unsubstituted + 24 UDPglucose ⇌ 24 H+ + Isotetradecanoyllipoteichoic acid (n=24), linked, glucose substituted + 24 UDP | cytosol | - | F919_RS06985 or F919_RS08015 | -
Isopentadecanoyl-lipoteichoic acid synthesis n=24 linked glucose substituted | Isopentadecanoyllipoteichoic acid (n=24), linked, unsubstituted + 24 UDPglucose ⇌ 24 H+ + Isopentadecanoyllipoteichoic acid (n=24), linked, glucose substituted + 24 UDP | cytosol | - | F919_RS08015 or F919_RS06985 | -
Isohexadecanoyl-lipoteichoic acid synthesis n=24 linked glucose substituted | Isohexadecanoyllipoteichoic acid (n=24), linked, unsubstituted + 24 UDPglucose ⇌ 24 H+ + Isohexadecanoyllipoteichoic acid (n=24), linked, glucose substituted + 24 UDP | cytosol | - | F919_RS06985 or F919_RS08015 | -
Isoheptadecanoyl-lipoteichoic acid synthesis n=24 linked glucose substituted | Isoheptadecanoyllipoteichoic acid (n=24), linked, unsubstituted + 24 UDPglucose ⇌ 24 H+ + Isoheptadecanoyllipoteichoic acid (n=24), linked, glucose substituted + 24 UDP | cytosol | - | F919_RS08015 or F919_RS06985 | -
UDP-N-acetylenolpyruvoylglucosamine reductase | H+ + NADPH + UDP-N-acetyl-3-O-(1-carboxyvinyl)-D-glucosamine → NADP+ + UDP-N-acetylmuramate | cytosol | 1.1.1.158 | F919_RS11085 | -
UDP-N-acetylmuramoyl-L-alanine synthetase | L-alanine + ATP + UDP-N-acetylmuramate → ADP + H+ + phosphate + UDP-N-acetylmuramoyl-L-alanine | cytosol | 6.3.2.8 | F919_RS05000 | -
UDP-N-acetylmuramoyl-L-alanyl-D-glutamate synthetase | ATP + D-Glutamate + UDP-N-acetylmuramoyl-L-alanine → ADP + H+ + phosphate + UDP-N-acetylmuramoyl-L-alanyl-D-glutamate | cytosol | 6.3.2.9 | F919_RS20855 | -
UDP-N-acetylmuramoyl-L-alanyl-D-glutamyl-meso-2,6-diaminopimelate synthetase | meso-2,6-Diaminoheptanedioate + ATP + UDP-N-acetylmuramoyl-L-alanyl-D-glutamate → ADP + H+ + phosphate + UDP-N-acetylmuramoyl-L-alanyl-D-gamma-glutamyl-meso-2,6-diaminopimelate | cytosol | 6.3.2.13 | F919_RS05700 | -
UDP-N-acetylmuramoyl-L-alanyl-D-glutamyl-meso-2,6-diaminopimeloyl-D-alanyl-D-alanine synthetase | D-Alanyl-D-alanine + ATP + UDP-N-acetylmuramoyl-L-alanyl-D-gamma-glutamyl-meso-2,6-diaminopimelate → ADP + H+ + phosphate + UDP-N-acetylmuramoyl-L-alanyl-D-glutamyl-meso-2,6-diaminopimeloyl-D-alanyl-D-alanine | cytosol | 6.3.2.15 | - | -
phospho-N-acetylmuramoyl-pentapeptide-transferase (meso-2,6-diaminopimelate) | Undecaprenyl phosphate + UDP-N-acetylmuramoyl-L-alanyl-D-glutamyl-meso-2,6-diaminopimeloyl-D-alanyl-D-alanine → Undecaprenyl-diphospho-N-acetylmuramoyl-L-alanyl-D-glutamyl-meso-2,6-diaminopimeloyl-D-alanyl-D-alanine + UMP | cytosol | 2.7.8.13 | F919_RS05710 | -
UDP-N-acetylglucosamine-N-acetylmuramyl-(pentapeptide)pyrophosphoryl-undecaprenol N-acetylglucosamine transferase | UDP-N-acetyl-alpha-D-glucosamine(2-) + Undecaprenyl-diphospho-N-acetylmuramoyl-L-alanyl-D-glutamyl-meso-2,6-diaminopimeloyl-D-alanyl-D-alanine → H+ + Undecaprenyl-diphospho-N-acetylmuramoyl-(N-acetylglucosamine)-L-ala-D-glu-meso-2,6-diaminopimeloyl-D-ala-D-ala + UDP | cytosol | 2.4.1.227 | F919_RS04995 | -
glutamine synthetase (uaagmda) | ATP + Ammonium + Undecaprenyl-diphospho-N-acetylmuramoyl-(N-acetylglucosamine)-L-ala-D-glu-meso-2,6-diaminopimeloyl-D-ala-D-ala → ADP + H+ + phosphate + Undecaprenyl-diphospho-N-acetylmuramoyl-(N-acetylglucosamine)-L-alanyl-D-glutaminyl-meso-2,6-diaminopimeloyl-D-alanyl-D-alanine | cytosol | 6.3.1.2 | F919_RS09450 | -
Peptidoglycan subunit synthesis | Peptidoglycan polymer (n-1 subunits) + H+ + Undecaprenyl-diphospho-N-acetylmuramoyl-(N-acetylglucosamine)-L-ala-D-glu-meso-2,6-diaminopimeloyl-D-ala-D-ala → Peptidoglycan polymer (n subunits) + CO2 + Undecaprenyl diphosphate | cytosol | - | F919_RS05725 or F919_RS09775 | -
undecaprenyl-diphosphatase | H2O + Undecaprenyl diphosphate → H+ + phosphate + Undecaprenyl phosphate | cytosol | 3.6.1.27 | F919_RS07660 | -
phospho-N-acetylmuramoyl-pentapeptide-transferase (gamma-glutamate) | UDP-N-acetylmuramoyl-L-alanyl-gamma-D-glutamyl-L-lysyl-D-alanyl-D-alanine + Undecaprenyl phosphate → Undecaprenyl-diphospho-N-acetylmuramoyl-L-alanyl-gamma-D-glutamyl-L-lysyl-D-alanyl-D-alanine + UMP | cytosol | 2.7.8.13 | F919_RS05710 | -
UDP-N-acetylglucosamine-N-acetylmuramyl-(pentapeptide)pyrophosphoryl-undecaprenol N-acetylglucosamine transferase | Undecaprenyl-diphospho-N-acetylmuramoyl-L-alanyl-gamma-D-glutamyl-L-lysyl-D-alanyl-D-alanine + UDP-N-acetyl-alpha-D-glucosamine(2-) → H+ + Undecaprenyl-diphospho-N-acetylmuramoyl-(N-acetylglucosamine)-L-alanyl-gamma-D-glutamyl-L-lysyl-D-alanyl-D-alanine + UDP | cytosol | 2.4.1.227 | F919_RS04995 | -
glutamine synthetase (uaaGgla) | ATP + Ammonium + Undecaprenyl-diphospho-N-acetylmuramoyl-(N-acetylglucosamine)-L-alanyl-gamma-D-glutamyl-L-lysyl-D-alanyl-D-alanine → ADP + H+ + phosphate + Undecaprenyl-diphospho-N-acetylmuramoyl-(N-acetylglucosamine)-L-alanyl-D-isoglutaminyl-L-lysyl-D-alanyl-D-alanine | cytosol | 6.3.1.2 | F919_RS09450 | -
Undecaprenyl diphosphate synthase | Farnesyl diphosphate + 8 Isopentenyl diphosphate → 8 Diphosphate + Undecaprenyl diphosphate | cytosol | 2.5.1.31 | F919_RS11675 | -
URFGTT | 2-Octaprenyl-6-methoxy-1,4-benzoquinone + S-Adenosyl-L-methionine → 2-Octaprenyl-3-methyl-6-methoxy-1,4-benzoquinone + S-Adenosyl-L-homocysteine + H+ | cytosol | 2.1.1.- | 1217632.3.3237_13.peg | -

Genes: F919_RS10775, F919_RS10770, 1217632.3.87_5_4.peg, F919_RS09450, F919_RS06230, F919_RS05710, F919_RS05725, F919_RS09775, 1217632.3.165_3.peg, F919_RS08015, F919_RS06985, F919_RS05700, F919_RS04995, F919_RS20855, F919_RS05000, F919_RS11085, F919_RS07660, F919_RS11675, 1217632.3.3237_13.peg